Lactobacillus parabuchneri strain FAM23166 (Tjmoutinho/Lactobacillus): D-Glutamine and D-glutamate metabolism
Organism: Lentilactobacillus parabuchneri
3 reactions and 3 genes.
The model file names no subsystems; reactions are grouped by the subsystem or pathway that their identifiers have in BiGG, VMH, KEGG or MetaCyc, so a group may be only a fragment of its pathway.

reaction | equation | compartment | EC | gene rule | PMID
rxn00193_c: glutamate racemase | L-Glutamate <=> D-Glutamate | cytosol | 5.1.1.3 | 152331_._23_._peg_._2522 or 152331_._23_._peg_._1350 | -
rxn02008_c: UDP-N-acetylmuramoyl-L-alanine:D-glutamate ligase(ADP-forming) | ATP + D-Glutamate + UDP-N-acetylmuramoyl-L-alanine => ADP + Phosphate + H+ + UDP-N-acetylmuramoyl-L-alanyl-D-glutamate | cytosol | 6.3.2.9 | 152331_._23_._peg_._215 | -
rxn02286_c: UDP-N-acetylmuramate:L-alanine ligase (ADP-forming) | ATP + L-Alanine + UDP-MurNAc => ADP + Phosphate + H+ + UDP-N-acetylmuramoyl-L-alanine | cytosol | 6.3.2.8 | - | -